Cardiolipin Biosynthesis CL(15:0/17:0/i-20:0/i-24:0) (SMP0205107)

Organism: Homo sapiens
Category: Metabolite Pathway / Metabolic

Description
Cardiolipin (CL) is an important component of the inner mitochondrial membrane where it constitutes about 20% of the total lipid composition. It is essential for the optimal function of numerous enzymes that are involved in mitochondrial energy metabolism (Wikipedia). Cardiolipin biosynthesis occurs mainly in the mitochondria, but there also exists an alternative synthesis route for CDP-diacylglycerol that takes place in the endoplasmic reticulum. This second route may supplement this pathway. All membrane-localized enzymes are coloured dark green in the image. First, dihydroxyacetone phosphate (or glycerone phosphate) from glycolysis is used by the cytosolic enzyme glycerol-3-phosphate dehydrogenase [NAD(+)] to synthesize sn-glycerol 3-phosphate. Second, the mitochondrial outer membrane enzyme glycerol-3-phosphate acyltransferase esterifies an acyl-group to the sn-1 position of sn-glycerol 3-phosphate to form 1-acyl-sn-glycerol 3-phosphate (lysophosphatidic acid or LPA). Third, the enzyme 1-acyl-sn-glycerol-3-phosphate acyltransferase converts LPA into phosphatidic acid (PA or 1,2-diacyl-sn-glycerol 3-phosphate) by esterifying an acyl-group to the sn-2 position of the glycerol backbone. PA is then transferred to the inner mitochondrial membrane to continue cardiolipin synthesis. Fourth, magnesium-dependent phosphatidate cytidylyltransferase catalyzes the conversion of PA into CDP-diacylglycerol. Fifth, CDP-diacylglycerol--glycerol-3-phosphate 3-phosphatidyltransferase synthesizes phosphatidylglycerophosphate (PGP). Sixth, phosphatidylglycerophosphatase and protein-tyrosine phosphatase dephosphorylates PGP to form phosphatidylglycerol (PG). Last, cardiolipin synthase catalyzes the synthesis of cardiolipin by transferring a phosphatidyl group from a second CDP-diacylglycerol to PG. It requires a divalent metal cation cofactor.

Reactions among these elements
1. Dihydroxyacetone phosphate + NADH => Glycerol 3-phosphate + NAD; catalyst: Glycerol-3-phosphate dehydrogenase [NAD(+)], cytoplasmic (GPD1)
2. Pentadecanoyl-CoA + Glycerol 3-phosphate => Coenzyme A + LysoPA(15:0/0:0); catalyst: Glycerol-3-phosphate acyltransferase (GPAM), glycerol-3-phosphate acyltransferase

Proteins
Glycerol-3-phosphate dehydrogenase [NAD(+)], cytoplasmic (GPD1, P21695); 1-Acyl-sn-glycerol-3-phosphate acyltransferase epsilon (AGPAT5, Q9NUQ2); Phosphatidate cytidylyltransferase 2 (CDS2, O95674); CDP-diacylglycerol--glycerol-3-phosphate 3-phosphatidyltransferase, mitochondrial (PGS1, Q32NB8); Phosphatidylglycerophosphatase and protein-tyrosine phosphatase 1 (PTPMT1, Q8WUK0); Cardiolipin synthase (CRLS1, Q9UJA2); Glycerol-3-phosphate acyltransferase

Genes in the diagram
GPAM

Metabolites
CDP-DG(i-20:0/i-24:0); Coenzyme A; Cytidine monophosphate; Cytidine triphosphate; Dihydroxyacetone phosphate; Glycerol 3-phosphate; Heptadecanoyl-CoA; Hydrogen Ion; LysoPA(15:0/0:0); NAD; NADH; Pentadecanoyl-CoA; PG(16:0/16:0); Phosphate; Pyrophosphate; Water

References
PMID 16678169, PMID 21173190, PMID 22409430, PMID 18238778, PMID 16460752, PMID 24549054, PMID 7772607, PMID 14702039, PMID 17974005